Transport reactions in Homo sapiens (part 1 of 21)
Subsystem of blankName (saracardoso/Metabolic_Models), a genome-scale metabolic model of Homo sapiens. It holds 4034 reactions and 586 genes.

1. MAR07294
   glucosyl-(alpha-D-mannosyl)6-beta-D-mannosyl-diacetylchitobiosyl-L-asparagine (protein) [endoplasmic reticulum] => glucosyl-(alpha-D-mannosyl)6-beta-D-mannosyl-diacetylchitobiosyl-L-asparagine (protein) [Golgi apparatus]

2. MAR07295
   (alpha-D-Glucosyl)3-(alpha-D-mannosyl)8-beta-D-mannosyl-diacetylchitobiosyl-L-asparagine (protein) [endoplasmic reticulum] => (alpha-D-Glucosyl)3-(alpha-D-mannosyl)8-beta-D-mannosyl-diacetylchitobiosyl-L-asparagine (protein) [Golgi apparatus] Closed in the default model.

3. MAR07296
   (alpha-D-Glucosyl)2-(alpha-D-mannosyl)8-beta-D-mannosyl-diacetylchitobiosyl-L-asparagine (protein) [endoplasmic reticulum] => (alpha-D-Glucosyl)2-(alpha-D-mannosyl)8-beta-D-mannosyl-diacetylchitobiosyl-L-asparagine (protein) [Golgi apparatus] Closed in the default model.

4. MAR07297
   (alpha-D-Glucosyl)-(alpha-D-mannosyl)8-beta-D-mannosyl-diacetylchitobiosyl-L-asparagine (protein) [endoplasmic reticulum] => (alpha-D-Glucosyl)-(alpha-D-mannosyl)8-beta-D-mannosyl-diacetylchitobiosyl-L-asparagine (protein) [Golgi apparatus] Closed in the default model.

5. MAR07298
   glucosyl-(alpha-D-mannosyl)7-beta-D-mannosyl-diacetylchitobiosyl-L-asparagine, isoform B (protein) [endoplasmic reticulum] => glucosyl-(alpha-D-mannosyl)7-beta-D-mannosyl-diacetylchitobiosyl-L-asparagine, isoform B (protein) [Golgi apparatus] Closed in the default model.

6. MAR07299
   glucosyl-(alpha-D-mannosyl)7-beta-D-mannosyl-diacetylchitobiosyl-L-asparagine, isoform C (protein) [endoplasmic reticulum] => glucosyl-(alpha-D-mannosyl)7-beta-D-mannosyl-diacetylchitobiosyl-L-asparagine, isoform C (protein) [Golgi apparatus] Closed in the default model.

7. MAR07300
   (alpha-D-mannosyl)7-beta-D-mannosyl-diacetylchitobiosyl-L-asparagine, isoform B (protein) [endoplasmic reticulum] => (alpha-D-mannosyl)7-beta-D-mannosyl-diacetylchitobiosyl-L-asparagine, isoform B (protein) [Golgi apparatus] Closed in the default model.

8. MAR02514
   (4Z,7Z,10Z,13Z,16Z,19Z)-docosahexaenoyl-CoA [cytosol] <=> (4Z,7Z,10Z,13Z,16Z,19Z)-docosahexaenoyl-CoA [peroxisome]

9. MAR02412
   (4Z,7Z,10Z,13Z,16Z)-docosapentaenoyl-CoA [cytosol] <=> (4Z,7Z,10Z,13Z,16Z)-docosapentaenoyl-CoA [peroxisome]

10. MAR03106
   acetyl-CoA [cytosol] <=> acetyl-CoA [peroxisome]

11. MAR03481
   phytanoyl-CoA [cytosol] <=> phytanoyl-CoA [peroxisome]
   Genes: SCP2

12. MAR03517
   4(R),8-dimethyl-nonanoyl-CoA [cytosol] <=> 4(R),8-dimethyl-nonanoyl-CoA [peroxisome]

13. MAR01619, EC 6.2.1.7
   3alpha,7alpha,12alpha-trihydroxy-5beta-cholestanate [cytosol] => 3alpha,7alpha,12alpha-trihydroxy-5beta-cholestanate [endoplasmic reticulum]
   Genes: SLC27A5 or SLC27A2
   Evidence: PMID 12543708 Closed in the default model.

14. MAR01620, EC 6.2.1.7
   3alpha,7alpha,12alpha-trihydroxy-5beta-cholestanate [cytosol] => 3alpha,7alpha,12alpha-trihydroxy-5beta-cholestanate [mitochondria]
   Genes: SLC27A5 or SLC27A2
   Evidence: PMID 12543708 Closed in the default model.

15. Lipid, Flip-Flop Intracellular Transport, EC 2.3.1.21
   3alpha,7alpha,12alpha-trihydroxy-5beta-cholestanate [mitochondria] => 3alpha,7alpha,12alpha-trihydroxy-5beta-cholestanate [peroxisome]
   Evidence: PMID 12840657 Closed in the default model.

16. MAR01622
   3alpha,7alpha,12alpha-trihydroxy-5beta-cholestanate [cytosol] + ATP [cytosol] + H2O [cytosol] => 3alpha,7alpha,12alpha-trihydroxy-5beta-cholestanate [peroxisome] + ADP [cytosol] + H+ [cytosol] + Pi [cytosol]
   Genes: ABCD3
   Evidence: PMID 17173541 Closed in the default model.

17. MAR01623
   3alpha,7alpha,12alpha-trihydroxy-5beta-cholestanate [cytosol] => 3alpha,7alpha,12alpha-trihydroxy-5beta-cholestanate [peroxisome] Closed in the default model.

18. MAR01629, EC 1.14.13.95
   25(R)THCA-CoA [cytosol] => 25(R)THCA-CoA [peroxisome]
   Genes: CYP8B1
   Evidence: PMID 12543708 Closed in the default model.

19. MAR01630, EC 1.14.13.95
   25(R)THCA-CoA [cytosol] <=> 25(R)THCA-CoA [mitochondria]
   Genes: CYP8B1
   Evidence: PMID 12543708

20. MAR01631, EC 1.14.13.95
   25(R)THCA-CoA [cytosol] => 25(R)THCA-CoA [endoplasmic reticulum]
   Genes: CYP8B1
   Evidence: PMID 12543708 Closed in the default model.

21. Postulated Transport Reaction
   25(R)THCA-CoA [endoplasmic reticulum] + ATP [endoplasmic reticulum] + H2O [endoplasmic reticulum] => 25(R)THCA-CoA [peroxisome] + ADP [endoplasmic reticulum] + H+ [endoplasmic reticulum] + Pi [endoplasmic reticulum]
   Evidence: PMID 12543708, 17034878 Closed in the default model.

22. MAR01665, EC 6.2.1.7
   cholate [peroxisome] => cholate [cytosol]
   Genes: SLC27A5 or SLC27A2
   Evidence: PMID 12543708 Closed in the default model.

23. MAR01850
   cholate [cytosol] <=> cholate [endoplasmic reticulum]
   Evidence: PMID 15975683

24. MAR08658
   ATP [cytosol] + cholate [cytosol] + H2O [cytosol] => ADP [cytosol] + cholate [extracellular] + H+ [cytosol] + Pi [cytosol]
   Genes: ABCB11 or ABCC3 Closed in the default model.

25. MAR08659
   cholate [extracellular] + HCO3- [cytosol] => cholate [cytosol] + HCO3- [extracellular]
   Genes: SLCO1A2 or SLCO1B3 or SLCO1B1 Closed in the default model.

26. MAR01902
   HCO3- [cytosol] + serotonin [extracellular] + S-glutathionyl-2-4-dinitrobenzene [cytosol] <=> HCO3- [extracellular] + serotonin [cytosol] + S-glutathionyl-2-4-dinitrobenzene [extracellular]
   Genes: SLC7A9 or SLCO1A2 or SLCO1B3
   Evidence: PMID 14579113

27. MAR06062
   glycolithocholate [extracellular] + GSH [cytosol] + HCO3- [cytosol] <=> glycolithocholate [cytosol] + GSH [extracellular] + HCO3- [extracellular]
   Genes: SLCO1A2 and SLCO1B3
   Evidence: PMID 11076394, 11076396, 14579113

28. MAR06065
   glycoursodeoxycholate [extracellular] + GSH [cytosol] + HCO3- [cytosol] <=> glycoursodeoxycholate [cytosol] + GSH [extracellular] + HCO3- [extracellular]
   Genes: SLCO1A2 and SLCO1B3
   Evidence: PMID 11076394, 11076396, 14579113

29. MAR06067
   GSH [cytosol] + HCO3- [cytosol] + sulfotaurolithocholate [extracellular] <=> GSH [extracellular] + HCO3- [extracellular] + sulfotaurolithocholate [cytosol]
   Genes: SLCO1A2 and SLCO1B3
   Evidence: PMID 11076394, 11076396, 14579113

30. MAR06099
   GSH [cytosol] + HCO3- [cytosol] + triiodothyronine [extracellular] <=> GSH [extracellular] + HCO3- [extracellular] + triiodothyronine [cytosol]
   Genes: SLCO1A2 and SLCO1B3
   Evidence: PMID 11076394, 11076396, 14579113

31. MAR06102
   GSH [cytosol] + HCO3- [cytosol] + prostaglandin E2 [extracellular] <=> GSH [extracellular] + HCO3- [extracellular] + prostaglandin E2 [cytosol]
   Genes: SLCO1A2 and SLCO1B3
   Evidence: PMID 11076394, 11076396, 14579113

32. MAR06103
   GSH [cytosol] + HCO3- [cytosol] + leukotriene C4 [extracellular] <=> GSH [extracellular] + HCO3- [extracellular] + leukotriene C4 [cytosol]
   Genes: SLCO1B1
   Evidence: PMID 11076394, 11076396, 14579113

33. MAR06105
   GSH [cytosol] + HCO3- [cytosol] + thromboxane B2 [extracellular] <=> GSH [extracellular] + HCO3- [extracellular] + thromboxane B2 [cytosol]
   Genes: SLCO1B1
   Evidence: PMID 11076394, 11076396, 14579113

34. MAR06106
   GSH [cytosol] + HCO3- [cytosol] + leukotriene E4 [extracellular] <=> GSH [extracellular] + HCO3- [extracellular] + leukotriene E4 [cytosol]
   Genes: SLCO1B1
   Evidence: PMID 11076394, 11076396, 14579113

35. MAR06214
   GSH [cytosol] + HCO3- [cytosol] + noradrenaline [extracellular] <=> GSH [extracellular] + HCO3- [extracellular] + noradrenaline [cytosol]
   Genes: SLCO1A2 and SLCO1B3
   Evidence: PMID 14579113

36. MAR06218
   arachidonate [extracellular] + GSH [cytosol] + HCO3- [cytosol] <=> arachidonate [cytosol] + GSH [extracellular] + HCO3- [extracellular]
   Genes: SLCO2A1
   Evidence: PMID 11076394, 11076396, 14579113

37. MAR00411
   arachidonate [cytosol] + ATP [cytosol] + H2O [cytosol] => ADP [cytosol] + arachidonate [extracellular] + H+ [cytosol] + Pi [cytosol]
   Genes: ABCA1
   Evidence: PMID 16858612 Closed in the default model.

38. MAR00016
   0.0001 (10Z)-heptadecenoic acid + 0.0023 (11Z,14Z)-eicosadienoic acid + 0.0003 (11Z,14Z,17Z)-eicosatrienoic acid + 0.0002 (13Z)-eicosenoic acid + 0.003 (13Z)-octadecenoic acid + 0.0001 (13Z,16Z)-docosadienoic acid + 0.0001 (4Z,7Z,10Z,13Z,16Z)-DPA + 0.0001 (6Z,9Z)-octadecadienoic acid + 0.0001 (6Z,9Z,12Z,15Z,18Z)-TPA + 0.0001 (6Z,9Z,12Z,15Z,18Z,21Z)-THA + 0.0001 (7Z)-octadecenoic acid + 0.0004 (7Z)-tetradecenoic acid + 0.0023 (9E)-tetradecenoic acid + 0.0001 (9Z,12Z,15Z,18Z)-TTA + 0.0001 (9Z,12Z,15Z,18Z,21Z)-TPA + 0.0001 10,13,16,19-docosatetraenoic acid + 0.0001 10,13,16-docosatriynoic acid + 0.0001 12,15,18,21-tetracosatetraenoic acid + 0.0001 13,16,19-docosatrienoic acid + 0.0045 7-palmitoleic acid + 0.0002 8,11-eicosadienoic acid + 0.001 9-eicosenoic acid + 0.0037 9-heptadecylenic acid + 0.0008 adrenic acid + 0.0051 arachidonate + 0.0002 behenic acid + 0.0001 cerotic acid + 0.0001 cis-cetoleic acid + 0.0002 cis-erucic acid + 0.0046 cis-gondoic acid + 0.0204 cis-vaccenic acid + 0.0012 DHA + 0.0021 dihomo-gamma-linolenate + 0.0009 DPA + 0.0009 eicosanoate + 0.0001 elaidate + 0.0009 EPA + 0.0005 gamma-linolenate + 0.0001 henicosanoic acid + 0.0061 lauric acid + 0.0001 lignocerate + 0.1573 linoleate + 0.0073 linolenate + 0.0001 margaric acid + 0.0001 mead acid + 0.035 myristic acid + 0.0001 nervonic acid + 0.0001 nonadecylic acid + 0.383 oleate + 0.0004 omega-3-arachidonic acid + 0.2478 palmitate + 0.0395 palmitolate + 0.0039 pentadecylic acid + 0.0001 physeteric acid + 0.0613 stearate + 0.0001 stearidonic acid + 0.0001 tricosanoic acid + 0.0001 tridecylic acid + 0.0001 ximenic acid => NEFA blood pool out  (extracellular) Closed in the default model.

39. MAR00408
   arachidonate [extracellular] => arachidonate [cytosol]
   Genes: SLC27A6 or FABP3 or SLC27A1 or CD36 or SLC27A3 or FABP2 or FABP1 or FABP7 or FABP5 or SLC27A4 or FABP6 or FABP4 or FABP12 or FABP9
   Evidence: PMID 12883891, 12856180, 11023036, 1554704, 18021224, 4553030, 793184, 8725559, 8781017, 12739169 Closed in the default model.

40. MAR00984
   arachidonate [cytosol] => arachidonate [nucleus] Closed in the default model.

41. Intracellular Transport
   arachidonate [cytosol] => arachidonate [endoplasmic reticulum] Closed in the default model.

42. ATP-Binding Cassette (ABC) Tcdb:3.A.1.203.3
   arachidonate [cytosol] + ATP [cytosol] + H2O [cytosol] => ADP [cytosol] + arachidonate [peroxisome] + H+ [cytosol] + Pi [cytosol]
   Genes: ABCD1
   Evidence: PMID 18619829

43. Utilized Transport
   arachidonate [cytosol] + L-carnitine [endoplasmic reticulum] => arachidonate [endoplasmic reticulum] + L-carnitine [cytosol]
   Evidence: PMID 17466261 Closed in the default model.

44. MAR08676
   L-carnitine [cytosol] <=> L-carnitine [extracellular]
   Genes: SLC22A4 or SLC22A5

45. MAR08677
   L-carnitine [extracellular] + Na+ [extracellular] => L-carnitine [cytosol] + Na+ [cytosol]
   Genes: SLC22A16 or SLC22A15 or SLC22A5 Closed in the default model.

46. MAR00158
   butyryl-CoA [mitochondria] + L-carnitine [cytosol] <=> butyryl-CoA [cytosol] + L-carnitine [mitochondria]
   Genes: ELOVL5 or AGPAT4 or PNPLA3 or TAFAZZIN or LPCAT3 or LPGAT1 or MBOAT7 or ESCO1 or MBOAT2 or EGFR or OXSM or AGPAT3 or SLC33A1 or ELOVL6 or ESCO2 or LPCAT4 or HYAL3 or ELOVL2
   Evidence: PMID 14598172, 6361812, 8132483

47. MAR00157
   butyryl-CoA [cytosol] => butyryl-CoA [mitochondria] Closed in the default model.

48. Transport of Hexadecenoate (N-C16:1) via Carnitine Antiport, Mitochondrial, EC 2.7.1.91
   L-carnitine [mitochondria] + palmitolate [cytosol] <=> L-carnitine [cytosol] + palmitolate [mitochondria]
   Evidence: PMID 22041191

49. MAR02590
   L-carnitine [cytosol] => L-carnitine [mitochondria]
   Genes: SLC25A20 or SLC22A5
   Evidence: PMID 10460205, 1296165, 16288981, 17466261, 2199597, 6219439, 6361812, 8353366

50. MAR03026
   L-carnitine [cytosol] <=> L-carnitine [peroxisome]
   Genes: SLC22A5
   Evidence: PMID 10460205, 1296165, 16288981, 17466261, 2199597, 6219439, 6361812, 8353366

51. Facilitated Diffusion
   L-carnitine [cytosol] + L-palmitoylcarnitine [peroxisome] <=> L-carnitine [peroxisome] + L-palmitoylcarnitine [cytosol]
   Evidence: PMID 14598172, 1735445, 18406340, 1988962, 2351134, 2355017, 6361812, 7892212, 8132483

52. Esterification of Butyrylcoa to Butyrylcarnitine for Transport
   butyryl-CoA + L-carnitine <=> CoA + O-butanoylcarnitine  (peroxisome)
   Genes: CROT
   Evidence: PMID 11356164, 15492013

53. Transport of Bytyrylcarnitine from Peroxisomes
   O-butanoylcarnitine [peroxisome] <=> O-butanoylcarnitine [cytosol]
   Genes: SLC25A20
   Evidence: PMID 11257506

54. Transport of Bytyrylcarnitine into Mitochondrial Matrix
   O-butanoylcarnitine [cytosol] <=> O-butanoylcarnitine [mitochondria]
   Genes: SLC25A20
   Evidence: PMID 11257506

55. Esterification of Of Hexanoylcoa for Transport into Cytosol
   hexanoyl-CoA + L-carnitine <=> CoA + Hexanoyl Carnitine  (peroxisome)
   Genes: CROT
   Evidence: PMID 15492013

56. Transport of Hexanoylcarnitine into Cytosol
   Hexanoyl Carnitine [peroxisome] <=> Hexanoyl Carnitine [cytosol]
   Genes: SLC25A20
   Evidence: PMID 11257506

57. Transport of Hexanoyl Carnitine
   Hexanoyl Carnitine [extracellular] <=> Hexanoyl Carnitine [cytosol]

58. Transport of L-Palmitoylcarnitine
   L-palmitoylcarnitine [cytosol] + Na+ [cytosol] => Na+ [extracellular] + L-palmitoylcarnitine [extracellular]
   Genes: SLC22A5

59. Transport of L-Palmitoylcarnitine
   L-palmitoylcarnitine [extracellular] <=> L-palmitoylcarnitine [cytosol]

60. MAR02777
   L-carnitine [cytosol] <=> L-carnitine [endoplasmic reticulum]
   Genes: SLC22A5
   Evidence: PMID 10460205, 1296165, 16288981, 17466261, 2199597, 6219439, 6361812, 8353366

61. Utilized Transport
   L-carnitine [endoplasmic reticulum] + palmitate [cytosol] <=> L-carnitine [cytosol] + palmitate [endoplasmic reticulum]
   Evidence: PMID 17466261

62. L-Carnitine Outward Transport (H+ Antiport)
   H+ [extracellular] + L-carnitine [cytosol] => H+ [cytosol] + L-carnitine [extracellular]
   Genes: SLC22A4
   Evidence: PMID 12883891 Closed in the default model.

63. Carnitine Transport by Atb0
   chloride [extracellular] + L-carnitine [extracellular] + 2 Na+ [extracellular] => chloride [cytosol] + L-carnitine [cytosol] + 2 Na+ [cytosol]
   Genes: SLC6A14 Closed in the default model.

64. MAR05990
   chloride [cytosol] + K+ [cytosol] => chloride [extracellular] + K+ [extracellular]
   Genes: SLC12A7 or SLC12A4 or SLC12A5 or SLC12A6
   Evidence: PMID 12739168, 8663127

65. MAR04956
   2 chloride [extracellular] + K+ [extracellular] + Na+ [extracellular] => 2 chloride [cytosol] + K+ [cytosol] + Na+ [cytosol]
   Genes: SLC12A2 or SLC12A1
   Evidence: PMID 12739168, 8640224

66. Bicarbonate Transport (HCl/ (Hcl/NaHCO3 Exchange)
   chloride [cytosol] + H+ [cytosol] + HCO3- [extracellular] + Na+ [extracellular] <=> chloride [extracellular] + H+ [extracellular] + HCO3- [cytosol] + Na+ [cytosol]
   Genes: SLC4A8 or SLC4A10
   Evidence: PMID 14722772

67. MAR05454
   chloride [extracellular] + 2 Na+ [extracellular] + taurine [extracellular] => chloride [cytosol] + 2 Na+ [cytosol] + taurine [cytosol]
   Genes: SLC6A6
   Evidence: PMID 12719981 Closed in the default model.

68. Betaine Transport by Bgt
   betaine [extracellular] + chloride [extracellular] + Na+ [extracellular] <=> betaine [cytosol] + chloride [cytosol] + Na+ [cytosol]
   Genes: SLC6A12

69. MAR08890
   betaine [cytosol] => betaine [mitochondria] Closed in the default model.

70. Transport of L-Cysteate, Taurine Transport System
   chloride [extracellular] + 2 Na+ [extracellular] + L-cysteate [extracellular] <=> chloride [cytosol] + L-cysteate [cytosol] + 2 Na+ [cytosol]
   Evidence: PMID 4716833

71. 2-Methylbutyrylglycine Transport, Extracellular
   chloride [cytosol] + 3 Na+ [cytosol] + 2-methylbutyrylglycine [cytosol] => chloride [extracellular] + 3 Na+ [extracellular] + 2-methylbutyrylglycine [extracellular]
   Genes: SLC6A5
   Evidence: PMID 16899062, 2345678, 15817498, 12719981 Closed in the default model.

72. MAR05455
   chloride [extracellular] + glycine [extracellular] + 2 Na+ [extracellular] => chloride [cytosol] + glycine [cytosol] + 2 Na+ [cytosol]
   Genes: SLC6A9 or SLC6A14
   Evidence: PMID 12719981 Closed in the default model.

73. 3-Methyl-Crotonyl-Glycine Transport, Extracellular
   chloride [cytosol] + 3 Na+ [cytosol] + 3-methylcrotonoylglycine [cytosol] => chloride [extracellular] + 3 Na+ [extracellular] + 3-methylcrotonoylglycine [extracellular]
   Genes: SLC6A5
   Evidence: PMID 20649585, 12719981 Closed in the default model.

74. MAR05457
   chloride [extracellular] + glycine [extracellular] + 3 Na+ [extracellular] => chloride [cytosol] + glycine [cytosol] + 3 Na+ [cytosol]
   Genes: SLC6A5 Closed in the default model.

75. Isovalerylglycine Transport, Extracellular
   chloride [cytosol] + 3 Na+ [cytosol] + isovalerylglycine [cytosol] <=> chloride [extracellular] + 3 Na+ [extracellular] + isovalerylglycine [extracellular]
   Genes: SLC6A5
   Evidence: PMID 20649585, 12719981

76. MAR06058
   chloride [extracellular] => chloride [cytosol]
   Genes: SLC26A7 or SLC26A9
   Evidence: PMID 12811560 Closed in the default model.

77. CLCFTRtm
   chloride [cytosol] => chloride [mitochondria] Closed in the default model.

78. Chloride Hydroxide Mitochondrial Transport
   hydroxide [cytosol] + chloride [mitochondria] => chloride [cytosol] + hydroxide [mitochondria] Closed in the default model.

79. MAR08747
   2 hydroxide [mitochondria] + thiamin-PP [cytosol] => 2 hydroxide [cytosol] + thiamin-PP [mitochondria] Closed in the default model.

80. MAR06533
   2 chloride [extracellular] + hydroxide [cytosol] => 2 chloride [cytosol] + hydroxide [extracellular]
   Genes: SLC26A6 Closed in the default model.

81. MAR07682
   5-formyl-THF [cytosol] + hydroxide [extracellular] => 5-formyl-THF [extracellular] + hydroxide [cytosol]
   Genes: SLC19A1
   Evidence: PMID 9602167 Closed in the default model.

82. 5-Formyltetrahydrofolate Transport via Anion Exchange
   5-formyl-THF [extracellular] + H2O [cytosol] <=> 5-formyl-THF [cytosol] + H2O [extracellular]
   Genes: SLC19A1
   Evidence: PMID 11375437, 14770311

83. MAR07685
   hydroxide [extracellular] + THF [cytosol] <=> hydroxide [cytosol] + THF [extracellular]
   Genes: SLC19A1
   Evidence: PMID 9602167

84. MAR07686
   hydroxide [cytosol] + thiamin-P [extracellular] => hydroxide [extracellular] + thiamin-P [cytosol]
   Genes: SLC19A1
   Evidence: PMID 9602167 Closed in the default model.

85. MAR07683
   5-methyl-THF [cytosol] + hydroxide [extracellular] => 5-methyl-THF [extracellular] + hydroxide [cytosol]
   Genes: SLC19A1
   Evidence: PMID 9602167 Closed in the default model.

86. 5-Methyltetrahydrofolate Transport via Anion Exchange
   5-methyl-THF [extracellular] + H2O [cytosol] <=> 5-methyl-THF [cytosol] + H2O [extracellular]
   Genes: SLC19A1
   Evidence: PMID 11375437, 14770311

87. MAR03916
   5-methyl-THF [cytosol] => 5-methyl-THF [extracellular]
   Genes: FOLR1 or FOLR3 Closed in the default model.

88. MAR08745
   hydroxide [cytosol] + thiamin-P [mitochondria] => hydroxide [mitochondria] + thiamin-P [cytosol] Closed in the default model.

89. Thiamine Monophosphate Transport, Mitochondrial
   H2O [mitochondria] + thiamin-P [cytosol] <=> H2O [cytosol] + thiamin-P [mitochondria]
   Evidence: PMID 12014993, 9755848

90. Hydroxyprogesterone Transport, Antiport
   20alpha-hydroxy-4-pregnen-3-one [extracellular] + hydroxide [cytosol] => 20alpha-hydroxy-4-pregnen-3-one [cytosol] + hydroxide [extracellular]
   Genes: SLC19A1
   Evidence: PMID 17687501 Closed in the default model.

91. MAR07977
   20alpha-hydroxy-4-pregnen-3-one [cytosol] <=> 20alpha-hydroxy-4-pregnen-3-one [extracellular]

92. Hydroxyprogesterone Transport, Active
   20alpha-hydroxy-4-pregnen-3-one [extracellular] + ATP [cytosol] + H2O [cytosol] + Na+ [extracellular] => 20alpha-hydroxy-4-pregnen-3-one [cytosol] + ADP [cytosol] + H+ [cytosol] + Na+ [cytosol] + Pi [cytosol]
   Evidence: PMID 14980004 Closed in the default model.

93. MAR07684
   folate [cytosol] + hydroxide [extracellular] => folate [extracellular] + hydroxide [cytosol]
   Genes: SLC19A1
   Evidence: PMID 9602167 Closed in the default model.

94. MAR05007
   folate [extracellular] => folate [cytosol]
   Genes: FOLR1 or FOLR3 or FOLR2
   Evidence: PMID 14739191, 14977409, 14998787, 16109384, 16171773, 16750224 Closed in the default model.

95. MAR05006
   folate [cytosol] => folate [mitochondria]
   Evidence: PMID 14739191, 14977409, 14998787, 16109384, 16171773, 16750224

96. Folate Transport by ABCa11
   ATP [cytosol] + folate [cytosol] + H2O [cytosol] => ADP [cytosol] + folate [extracellular] + H+ [cytosol] + Pi [cytosol]
   Genes: ABCB4 or ABCC2 or ABCC1 or ABCC5 or ABCG2 or ABCC11 or ABCC4 Closed in the default model.

97. Folate Transport via Anion Antiport, EC 3.1.3.11
   folate [extracellular] + H2O [cytosol] => folate [cytosol] + H2O [extracellular]
   Genes: SLC19A1
   Evidence: PMID 11375437, 14770311 Closed in the default model.

98. Folate Transport by Oats
   folate [extracellular] + sulfate [cytosol] <=> folate [cytosol] + sulfate [extracellular]
   Genes: SLC22A7 or SLC22A8 or SLC22A11

99. MAR01914
   HCO3- [cytosol] + sulfate [extracellular] => HCO3- [extracellular] + sulfate [cytosol]
   Genes: SLC26A3 or SLC26A8 or SLC26A1 or SLC26A7 or SLC26A2 or SLC26A9 or SLC26A11
   Evidence: PMID 12759755 Closed in the default model.

100. MAR06068
   glutathionyl-leukotriene C4 [cytosol] + HCO3- [cytosol] + lithocholate [extracellular] <=> glutathionyl-leukotriene C4 [extracellular] + HCO3- [extracellular] + lithocholate [cytosol]
   Genes: SLCO1A2 and SLCO1B3
   Evidence: PMID 11076394, 11076396, 14579113

101. MAR06071
   glutathionyl-leukotriene C4 [cytosol] + HCO3- [cytosol] + taurolithocholate [extracellular] <=> glutathionyl-leukotriene C4 [extracellular] + HCO3- [extracellular] + taurolithocholate [cytosol]
   Genes: SLCO1A2 and SLCO1B3
   Evidence: PMID 11076394, 11076396, 14579113

102. MAR06077
   glutathionyl-leukotriene C4 [cytosol] + HCO3- [cytosol] + ursodeoxycholate [extracellular] <=> glutathionyl-leukotriene C4 [extracellular] + HCO3- [extracellular] + ursodeoxycholate [cytosol]
   Genes: SLCO1A2 and SLCO1B3
   Evidence: PMID 11076394, 11076396, 14579113

103. MAR06080
   glutathionyl-leukotriene C4 [cytosol] + HCO3- [cytosol] + tauroursodeoxycholate [extracellular] <=> glutathionyl-leukotriene C4 [extracellular] + HCO3- [extracellular] + tauroursodeoxycholate [cytosol]
   Genes: SLCO1A2 and SLCO1B3
   Evidence: PMID 11076394, 11076396, 14579113

104. MAR06092
   glutathionyl-leukotriene C4 [cytosol] + HCO3- [cytosol] + sulfochenodeoxycholate [extracellular] <=> glutathionyl-leukotriene C4 [extracellular] + HCO3- [extracellular] + sulfochenodeoxycholate [cytosol]
   Genes: SLCO1A2 and SLCO1B3
   Evidence: PMID 11076394, 11076396, 14579113

105. MAR06108
   bilirubin [extracellular] + glutathionyl-leukotriene C4 [cytosol] + HCO3- [cytosol] <=> bilirubin [cytosol] + glutathionyl-leukotriene C4 [extracellular] + HCO3- [extracellular]
   Genes: SLCO1A2 and SLCO1B3
   Evidence: PMID 14579113, 11076396

106. MAR04765
   bilirubin [cytosol] <=> bilirubin [endoplasmic reticulum]
   Evidence: PMID 12883891, 12856180, 11023036, 1554704, 18021224, 4553030, 793184, 8725559, 8781017, 12739169

107. MAR05004
   bilirubin [cytosol] + Na+ [cytosol] => bilirubin [endoplasmic reticulum] + Na+ [endoplasmic reticulum]
   Genes: CP
   Evidence: PMID 11023036, 1554704, 18021224, 4553030, 8725559 Closed in the default model.

108. MAR06130
   estrone 3-sulfate [extracellular] + glutathionyl-leukotriene C4 [cytosol] + HCO3- [cytosol] <=> estrone 3-sulfate [cytosol] + glutathionyl-leukotriene C4 [extracellular] + HCO3- [extracellular]
   Genes: SLCO1B1
   Evidence: PMID 14579113, 11076396

109. MAR06131
   estrone 3-sulfate [extracellular] + HCO3- [cytosol] + S-glutathionyl-2-4-dinitrobenzene [cytosol] <=> estrone 3-sulfate [cytosol] + HCO3- [extracellular] + S-glutathionyl-2-4-dinitrobenzene [extracellular]
   Genes: SLCO1B1
   Evidence: PMID 14579113, 11076396

110. MAR07944
   estrone 3-sulfate [cytosol] => estrone 3-sulfate [endoplasmic reticulum] Closed in the default model.

111. Estrone-Sulphate Transport by ABCa11
   ATP [cytosol] + estrone 3-sulfate [cytosol] + H2O [cytosol] => ADP [cytosol] + estrone 3-sulfate [extracellular] + H+ [cytosol] + Pi [cytosol]
   Genes: ABCC11 Closed in the default model.

112. MAR06129
   estrone 3-sulfate [extracellular] + HCO3- [cytosol] => estrone 3-sulfate [cytosol] + HCO3- [extracellular]
   Genes: SLCO1A2 or SLCO4A1 or SLCO1B3 or SLCO1B1 or SLCO2B1 or SLCO1C1 or SLCO3A1 Closed in the default model.

113. MAR06088
   HCO3- [cytosol] + S-glutathionyl-ethacrynic acid [cytosol] + sulfoglycolithocholate [extracellular] <=> HCO3- [extracellular] + S-glutathionyl-ethacrynic acid [extracellular] + sulfoglycolithocholate [cytosol]
   Genes: SLCO1A2 and SLCO1B3
   Evidence: PMID 11076394, 11076396, 14579113

114. MAR06135
   dehydroepiandrosterone sulfate [extracellular] + HCO3- [cytosol] + S-glutathionyl-ethacrynic acid [cytosol] <=> dehydroepiandrosterone sulfate [cytosol] + HCO3- [extracellular] + S-glutathionyl-ethacrynic acid [extracellular]
   Genes: SLCO1B1
   Evidence: PMID 14579113, 11076396

115. MAR07951
   dehydroepiandrosterone sulfate [cytosol] => dehydroepiandrosterone sulfate [endoplasmic reticulum] Closed in the default model.

116. Dhea Transport by ABCa11
   ATP [cytosol] + dehydroepiandrosterone sulfate [cytosol] + H2O [cytosol] => ADP [cytosol] + dehydroepiandrosterone sulfate [extracellular] + H+ [cytosol] + Pi [cytosol]
   Genes: ABCC11 Closed in the default model.

117. MAR06133
   dehydroepiandrosterone sulfate [extracellular] + glutathionyl-leukotriene C4 [cytosol] + HCO3- [cytosol] => dehydroepiandrosterone sulfate [cytosol] + glutathionyl-leukotriene C4 [extracellular] + HCO3- [extracellular]
   Genes: SLCO1B1
   Evidence: PMID 14579113, 11076396 Closed in the default model.

118. MAR06142
   20-hydroxy-arachidonate [cytosol] + glutathionyl-leukotriene C4 [extracellular] + HCO3- [extracellular] => 20-hydroxy-arachidonate [extracellular] + glutathionyl-leukotriene C4 [cytosol] + HCO3- [cytosol]
   Genes: SLCO1B1
   Evidence: PMID 14579113, 11076396 Closed in the default model.

119. MAR06143
   20-hydroxy-arachidonate [cytosol] + HCO3- [extracellular] + S-glutathionyl-2-4-dinitrobenzene [extracellular] <=> 20-hydroxy-arachidonate [extracellular] + HCO3- [cytosol] + S-glutathionyl-2-4-dinitrobenzene [cytosol]
   Genes: SLCO1B1
   Evidence: PMID 14579113, 11076396

120. MAR06220
   20-hydroxy-arachidonate [cytosol] + GSH [extracellular] + HCO3- [extracellular] <=> 20-hydroxy-arachidonate [extracellular] + GSH [cytosol] + HCO3- [cytosol]
   Genes: SLCO2A1
   Evidence: PMID 11076394, 11076396, 14579113

121. MAR08771
   ATP [cytosol] + GSH [cytosol] + H2O [cytosol] => ADP [cytosol] + GSH [mitochondria] + H+ [cytosol] + Pi [cytosol] Closed in the default model.

122. MAR06391
   AKG [cytosol] + GSH [mitochondria] <=> AKG [mitochondria] + GSH [cytosol]
   Genes: SLC25A11
   Evidence: PMID 15845418

123. MAR08022
   AKG [cytosol] + L-2-aminoadipate [mitochondria] <=> AKG [mitochondria] + L-2-aminoadipate [cytosol]
   Genes: SLC25A21

124. MAR04237
   2-oxoadipate [cytosol] + AKG [mitochondria] => 2-oxoadipate [mitochondria] + AKG [cytosol]
   Genes: SLC25A21
   Evidence: PMID 14598172 Closed in the default model.

125. MAR06014
   AKG [cytosol] + pyruvate [extracellular] => AKG [extracellular] + pyruvate [cytosol]
   Genes: SLC16A8 or SLC16A6 or SLC16A7 or SLC16A3 or SLC16A1 or SLC16A4 or SLC16A5
   Evidence: PMID 12739169 Closed in the default model.

126. MAR04933
   AKG [extracellular] + Na+ [extracellular] => AKG [cytosol] + Na+ [cytosol]
   Genes: SLC25A19
   Evidence: PMID 11287335, 11327718

127. MAR06022
   acetate [extracellular] + AKG [cytosol] => acetate [cytosol] + AKG [extracellular]
   Genes: SLC16A8 or SLC16A6 or SLC16A7 or SLC16A3 or SLC16A1 or SLC16A4 or SLC16A5
   Evidence: PMID 12739169 Closed in the default model.

128. MAR06001
   acetate [cytosol] + acetoacetate [extracellular] => acetate [extracellular] + acetoacetate [cytosol]
   Genes: SLC16A8 or SLC16A6 or SLC16A7 or SLC16A3 or SLC16A1 or SLC16A4 or SLC16A5
   Evidence: PMID 12739169 Closed in the default model.

129. MAR04934
   acetate [extracellular] + Na+ [extracellular] => acetate [cytosol] + Na+ [cytosol]
   Evidence: PMID 12107270, 12739169, 12829793, 17245649, 18375207, 8476015, 8557697, 9786900 Closed in the default model.

130. MAR06015
   acetate [cytosol] + pyruvate [extracellular] => acetate [extracellular] + pyruvate [cytosol]
   Genes: SLC16A8 or SLC16A6 or SLC16A7 or SLC16A3 or SLC16A1 or SLC16A4 or SLC16A5
   Evidence: PMID 12739169 Closed in the default model.

131. MAR04935
   acetate [extracellular] + H+ [extracellular] => acetate [cytosol] + H+ [cytosol]
   Genes: SLC16A8 or SLC16A6 or SLC16A7 or SLC16A3 or SLC16A1 or SLC16A4 or SLC16A5
   Evidence: PMID 12107270, 12739169, 12829793, 17173541, 17245649, 18305372, 18375207, 8476015, 8557697, 9651205, 9786900 Closed in the default model.

132. MAR06031
   acetate [cytosol] + formate [extracellular] => acetate [extracellular] + formate [cytosol]
   Genes: SLC16A8 or SLC16A6 or SLC16A7 or SLC16A3 or SLC16A1 or SLC16A4 or SLC16A5
   Evidence: PMID 12739169 Closed in the default model.

133. MAR06008
   2-hydroxybutyrate [cytosol] + acetate [extracellular] => 2-hydroxybutyrate [extracellular] + acetate [cytosol]
   Genes: SLC16A8 or SLC16A6 or SLC16A7 or SLC16A3 or SLC16A1 or SLC16A4 or SLC16A5
   Evidence: PMID 12739169 Closed in the default model.

134. MAR06013
   2-hydroxybutyrate [cytosol] + retinoate [extracellular] <=> 2-hydroxybutyrate [extracellular] + retinoate [cytosol]
   Genes: SLC16A8 or SLC16A6 or SLC16A7 or SLC16A3 or SLC16A1 or SLC16A4 or SLC16A5
   Evidence: PMID 12739169

135. MAR06054
   (R)-3-hydroxybutanoate [cytosol] + 2-hydroxybutyrate [extracellular] => (R)-3-hydroxybutanoate [extracellular] + 2-hydroxybutyrate [cytosol]
   Genes: SLC16A8 or SLC16A6 or SLC16A7 or SLC16A3 or SLC16A1 or SLC16A4 or SLC16A5
   Evidence: PMID 12739169 Closed in the default model.

136. MAR05018
   (R)-3-hydroxybutanoate [extracellular] + H+ [extracellular] => (R)-3-hydroxybutanoate [cytosol] + H+ [cytosol]
   Genes: SLC16A8 or SLC16A6 or SLC16A7 or SLC16A3 or SLC16A1 or SLC16A4 or SLC16A5
   Evidence: PMID 12739169, 18305372 Closed in the default model.

137. MAR06021
   (R)-3-hydroxybutanoate [cytosol] + pyruvate [extracellular] => (R)-3-hydroxybutanoate [extracellular] + pyruvate [cytosol]
   Genes: SLC16A8 or SLC16A6 or SLC16A7 or SLC16A3 or SLC16A1 or SLC16A4 or SLC16A5
   Evidence: PMID 12739169 Closed in the default model.

138. MAR06052
   (R)-3-hydroxybutanoate [cytosol] + butyrate [extracellular] <=> (R)-3-hydroxybutanoate [extracellular] + butyrate [cytosol]
   Genes: SLC16A8 or SLC16A6 or SLC16A7 or SLC16A3 or SLC16A1 or SLC16A4 or SLC16A5
   Evidence: PMID 12739169

139. MAR06019
   butyrate [cytosol] + pyruvate [extracellular] <=> butyrate [extracellular] + pyruvate [cytosol]
   Genes: SLC16A8 or SLC16A6 or SLC16A7 or SLC16A3 or SLC16A1 or SLC16A4 or SLC16A5
   Evidence: PMID 12739169

140. MAR00155
   butyrate [extracellular] => butyrate [cytosol]
   Genes: SLC27A6 or FABP3 or SLC27A1 or CD36 or SLC27A3 or FABP2 or FABP1 or FABP7 or FABP5 or SLC27A4 or FABP6 or FABP4 or FABP12 or FABP9 Closed in the default model.

141. MAR06039
   butyrate [cytosol] + formate [extracellular] => butyrate [extracellular] + formate [cytosol]
   Genes: SLC16A8 or SLC16A6 or SLC16A7 or SLC16A3 or SLC16A1 or SLC16A4 or SLC16A5
   Evidence: PMID 12739169 Closed in the default model.

142. MAR06012
   2-hydroxybutyrate [cytosol] + butyrate [extracellular] => 2-hydroxybutyrate [extracellular] + butyrate [cytosol]
   Genes: SLC16A8 or SLC16A6 or SLC16A7 or SLC16A3 or SLC16A1 or SLC16A4 or SLC16A5
   Evidence: PMID 12739169 Closed in the default model.

143. MAR08075
   2-hydroxybutyrate [extracellular] + H+ [extracellular] => 2-hydroxybutyrate [cytosol] + H+ [cytosol]
   Genes: SLC16A7 or SLC16A3 or SLC16A1

144. MAR06006
   2-hydroxybutyrate [cytosol] + acetoacetate [extracellular] => 2-hydroxybutyrate [extracellular] + acetoacetate [cytosol]
   Genes: SLC16A8 or SLC16A6 or SLC16A7 or SLC16A3 or SLC16A1 or SLC16A4 or SLC16A5
   Evidence: PMID 12739169 Closed in the default model.

145. MAR06000
   acetoacetate [cytosol] + pyruvate [extracellular] => acetoacetate [extracellular] + pyruvate [cytosol]
   Genes: SLC16A8 or SLC16A6 or SLC16A7 or SLC16A3 or SLC16A1 or SLC16A4 or SLC16A5
   Evidence: PMID 12739169 Closed in the default model.

146. MAR04976
   acetoacetate [extracellular] + H+ [extracellular] => acetoacetate [cytosol] + H+ [cytosol]
   Genes: SLC16A8 or SLC16A6 or SLC16A7 or SLC16A3 or SLC16A1 or SLC16A4 or SLC16A5
   Evidence: PMID 12107270, 12739169, 12829793, 17173541, 17245649, 18305372, 18375207, 8476015, 8557697, 9786900 Closed in the default model.

147. MAR06002
   acetoacetate [cytosol] + formate [extracellular] => acetoacetate [extracellular] + formate [cytosol]
   Genes: SLC16A8 or SLC16A6 or SLC16A7 or SLC16A3 or SLC16A1 or SLC16A4 or SLC16A5
   Evidence: PMID 12739169 Closed in the default model.

148. MAR06004
   acetoacetate [extracellular] + L-lactate [cytosol] => acetoacetate [cytosol] + L-lactate [extracellular]
   Genes: SLC16A8 or SLC16A6 or SLC16A7 or SLC16A3 or SLC16A1 or SLC16A4 or SLC16A5
   Evidence: PMID 12739169 Closed in the default model.

149. MAR06003
   acetoacetate [cytosol] + propanoate [extracellular] => acetoacetate [extracellular] + propanoate [cytosol]
   Genes: SLC16A8 or SLC16A6 or SLC16A7 or SLC16A3 or SLC16A1 or SLC16A4 or SLC16A5
   Evidence: PMID 12739169 Closed in the default model.

150. MAR06025
   acetoacetate [extracellular] + AKG [cytosol] => acetoacetate [cytosol] + AKG [extracellular]
   Genes: SLC16A8 or SLC16A6 or SLC16A7 or SLC16A3 or SLC16A1 or SLC16A4 or SLC16A5
   Evidence: PMID 12739169 Closed in the default model.

151. MAR06005
   acetoacetate [cytosol] + retinoate [extracellular] => acetoacetate [extracellular] + retinoate [cytosol]
   Genes: SLC16A8 or SLC16A6 or SLC16A7 or SLC16A3 or SLC16A1 or SLC16A4 or SLC16A5
   Evidence: PMID 12739169 Closed in the default model.

152. MAR06046
   acetoacetate [cytosol] + butyrate [extracellular] <=> acetoacetate [extracellular] + butyrate [cytosol]
   Genes: SLC16A8 or SLC16A6 or SLC16A7 or SLC16A3 or SLC16A1 or SLC16A4 or SLC16A5
   Evidence: PMID 12739169

153. MAR06047
   (R)-3-hydroxybutanoate [cytosol] + acetoacetate [extracellular] => (R)-3-hydroxybutanoate [extracellular] + acetoacetate [cytosol]
   Genes: SLC16A8 or SLC16A6 or SLC16A7 or SLC16A3 or SLC16A1 or SLC16A4 or SLC16A5
   Evidence: PMID 12739169 Closed in the default model.

154. MAR04977
   acetoacetate [cytosol] + H+ [cytosol] => acetoacetate [mitochondria] + H+ [mitochondria]
   Genes: SLC16A1
   Evidence: PMID 12739169, 18305372

155. MAR05426
   acetoacetate [cytosol] + pyruvate [mitochondria] => acetoacetate [mitochondria] + pyruvate [cytosol] Closed in the default model.

156. MAR06020
   pyruvate [cytosol] + retinoate [extracellular] => pyruvate [extracellular] + retinoate [cytosol]
   Genes: SLC16A8 or SLC16A6 or SLC16A7 or SLC16A3 or SLC16A1 or SLC16A4 or SLC16A5
   Evidence: PMID 12739169 Closed in the default model.

157. MAR04928
   H+ [extracellular] + pyruvate [extracellular] => H+ [cytosol] + pyruvate [cytosol]
   Genes: SLC16A8 or SLC16A6 or SLC16A7 or SLC16A3 or SLC16A1 or SLC16A4 or SLC16A5
   Evidence: PMID 12739169, 18305372 Closed in the default model.

158. MAR04926
   H+ [cytosol] + pyruvate [cytosol] => H+ [mitochondria] + pyruvate [mitochondria]
   Genes: MPC1 or MPC2 or MPC1L
   Evidence: PMID 12739169, 18305372

159. MAR04930
   H+ [cytosol] + pyruvate [cytosol] <=> H+ [peroxisome] + pyruvate [peroxisome]
   Genes: SLC16A8 or SLC16A6 or SLC16A7 or SLC16A3 or SLC16A1 or SLC16A4 or SLC16A5
   Evidence: PMID 12739169, 18305372

160. MAR06007
   2-hydroxybutyrate [cytosol] + pyruvate [extracellular] => 2-hydroxybutyrate [extracellular] + pyruvate [cytosol]
   Genes: SLC16A8 or SLC16A6 or SLC16A7 or SLC16A3 or SLC16A1 or SLC16A4 or SLC16A5
   Evidence: PMID 12739169 Closed in the default model.

161. MAR06016
   formate [cytosol] + pyruvate [extracellular] => formate [extracellular] + pyruvate [cytosol]
   Genes: SLC16A8 or SLC16A6 or SLC16A7 or SLC16A3 or SLC16A1 or SLC16A4 or SLC16A5
   Evidence: PMID 12739169 Closed in the default model.

162. MAR06009
   2-hydroxybutyrate [cytosol] + formate [extracellular] => 2-hydroxybutyrate [extracellular] + formate [cytosol]
   Genes: SLC16A8 or SLC16A6 or SLC16A7 or SLC16A3 or SLC16A1 or SLC16A4 or SLC16A5
   Evidence: PMID 12739169 Closed in the default model.

163. MAR06037
   formate [cytosol] + propanoate [extracellular] => formate [extracellular] + propanoate [cytosol]
   Genes: SLC16A8 or SLC16A6 or SLC16A7 or SLC16A3 or SLC16A1 or SLC16A4 or SLC16A5
   Evidence: PMID 12739169 Closed in the default model.